Metabolic pathways - Sulfitobacter sp. S190 (part 5 of 8)
KEGG pathway susq01100
Organism: Sulfitobacter sp. S190 (Prokaryotes > Bacteria > Alphaproteobacteria > Sulfitobacter)
Derived from the reference map by orthology, which does not show that the pathway is active here.
Only part of this genome's gene assignments is listed here.

Methionine degradation (module M00035, partly present):
(3) S-Adenosyl-L-homocysteine <=> L-Homocysteine. S-Adenosyl-L-homocysteine + H2O <=> Adenosine + L-Homocysteine (R00192, EC 3.13.2.1). Catalysed by adenosylhomocysteinase: ahcY (K3756_00085).
(4) L-Serine + L-Homocysteine <=> L-Cystathionine. Reaction R01290.

CMP-KDO biosynthesis, ribulose-5P => CMP-KDO (module M00063, partly present):
(1) D-Ribulose 5-phosphate <=> D-Arabinose 5-phosphate. D-Arabinose 5-phosphate <=> D-Ribulose 5-phosphate (R01530, EC 5.3.1.13). Catalysed by arabinose-5-phosphate isomerase: K3756_00585.
(2) D-Arabinose 5-phosphate <=> 3-Deoxy-D-manno-octulosonate 8-phosphate. 3-Deoxy-D-manno-octulosonate 8-phosphate + Orthophosphate <=> Phosphoenolpyruvate + D-Arabinose 5-phosphate + H2O (R03254, EC 2.5.1.55). Catalysed by 2-dehydro-3-deoxyphosphooctonate aldolase (KDO 8-P synthase): kdsA (K3756_04470).
(3) 3-Deoxy-D-manno-octulosonate 8-phosphate <=> 3-Deoxy-D-manno-octulosonate. Reaction R03350.
(4) 3-Deoxy-D-manno-octulosonate <=> CMP-3-deoxy-D-manno-octulosonate. CTP + 3-Deoxy-D-manno-octulosonate <=> Diphosphate + CMP-3-deoxy-D-manno-octulosonate (R03351, EC 2.7.7.38). Catalysed by 3-deoxy-manno-octulosonate cytidylyltransferase (CMP-KDO synthetase): K3756_00525.

Pantothenate biosynthesis, valine/L-aspartate => pantothenate (module M00119, partly present):
(1) L-Valine <=> 3-Methyl-2-oxobutanoic acid. Reaction R01214 (K3756_00840, K3756_06370, K3756_13300), as in step 5 of module M00019.
(2) 3-Methyl-2-oxobutanoic acid <=> 2-Dehydropantoate. 5,10-Methylenetetrahydrofolate + 3-Methyl-2-oxobutanoic acid + H2O <=> Tetrahydrofolate + 2-Dehydropantoate (R01226, EC 2.1.2.11). Catalysed by 3-methyl-2-oxobutanoate hydroxymethyltransferase: panB (K3756_01430).
(3) 2-Dehydropantoate <=> (R)-Pantoate. Reaction R02472.
(4) New starting compound: L-Aspartate <=> beta-Alanine. Reaction R00489.
(5) (R)-Pantoate + beta-Alanine <=> Pantothenate. ATP + (R)-Pantoate + beta-Alanine <=> AMP + Diphosphate + Pantothenate (R02473, EC 6.3.2.1). Catalysed by pantoate--beta-alanine ligase: panC (K3756_01435).

Isoleucine biosynthesis, pyruvate => 2-oxobutanoate (module M00535, partly present):
(1) Pyruvate <=> (R)-2-Methylmalate. Reaction R07399.
(2) (R)-2-Methylmalate <=> 2-Methylmaleate. (R)-2-Methylmalate <=> 2-Methylmaleate + H2O (R03896, EC 4.2.1.35). Catalysed by 3-isopropylmalate/(R)-2-methylmalate dehydratase large subunit: leuC; 3-isopropylmalate/(R)-2-methylmalate dehydratase small subunit: leuD.
(3) 2-Methylmaleate <=> D-erythro-3-Methylmalate. 2-Methylmaleate + H2O <=> D-erythro-3-Methylmalate (R03898, EC 4.2.1.35). Catalysed by 3-isopropylmalate/(R)-2-methylmalate dehydratase large subunit: leuC; 3-isopropylmalate/(R)-2-methylmalate dehydratase small subunit: leuD.
(4) D-erythro-3-Methylmalate <=> 2-Oxobutanoate. 2-Oxobutanoate + CO2 + NADH + H+ <=> D-erythro-3-Methylmalate + NAD+ (R00994, EC 1.1.1.85). Catalysed by 3-isopropylmalate dehydrogenase: leuB.

Dimethylsulfoniopropionate (DMSP) degradation, demethylation pathway, DMSP => methanethiol (module M00990, partly present):
(1) S,S-Dimethyl-beta-propiothetin <=> 3-(Methylthio)propanoate. S,S-Dimethyl-beta-propiothetin + Tetrahydrofolate <=> 3-(Methylthio)propanoate + 5-Methyltetrahydrofolate (R10333, EC 2.1.1.269). Catalysed by dimethylsulfoniopropionate demethylase: K3756_08055.
(2) 3-(Methylthio)propanoate <=> 3-(Methylthio)propanoyl-CoA. ATP + 3-(Methylthio)propanoate + CoA <=> AMP + Diphosphate + 3-(Methylthio)propanoyl-CoA (R10820, EC 6.2.1.44). Catalysed by 3-(methylthio)propionyl---CoA ligase: K3756_04165, K3756_10380.
(3) 3-(Methylthio)propanoyl-CoA <=> 3-(Methylthio)acryloyl-CoA. 3-(Methylthio)propanoyl-CoA + Acceptor <=> 3-(Methylthio)acryloyl-CoA + Reduced acceptor (R11130, EC 1.3.99.41). Catalysed by 3-(methylsulfanyl)propanoyl-CoA dehydrogenase: K3756_03540, K3756_04220.
(4) 3-(Methylthio)acryloyl-CoA <=> Methanethiol + Acetaldehyde. Reaction R10936.

UDP-MurNAc biosynthesis, anhMurNAc => UDP-MurNAc (module M00996, partly present):
(1) 1,6-Anhydro-N-acetyl-beta-muramate <=> N-Acetylmuramic acid 6-phosphate. ATP + 1,6-Anhydro-N-acetyl-beta-muramate + H2O <=> ADP + N-Acetylmuramic acid 6-phosphate (R12755, EC 2.7.1.170). Catalysed by anhydro-N-acetylmuramic acid kinase: K3756_07615.
(2) N-Acetylmuramic acid 6-phosphate <=> N-Acetylmuramate. Reaction R11785.
(3) N-Acetylmuramate <=> N-Acetylmuramic acid alpha-1-phosphate. N-Acetylmuramate + ATP <=> N-Acetylmuramic acid alpha-1-phosphate + ADP (R11024, EC 2.7.1.221). Catalysed by N-acetylmuramate 1-kinase: K3756_00130.
(4) N-Acetylmuramic acid alpha-1-phosphate <=> UDP-N-acetylmuramate. N-Acetylmuramic acid alpha-1-phosphate + UTP <=> UDP-N-acetylmuramate + Diphosphate (R11025, EC 2.7.7.99). Catalysed by N-acetyl-alpha-D-muramate 1-phosphate uridylyltransferase: K3756_00135.

Catecholamine biosynthesis, tyrosine => dopamine => noradrenaline => adrenaline (module M00042, partly present):
(1) L-Tyrosine <=> 3,4-Dihydroxy-L-phenylalanine. L-Tyrosine + Oxygen <=> 3,4-Dihydroxy-L-phenylalanine + H2O (R00731, EC 1.14.18.1). Catalysed by tyrosinase: K3756_18905.
(2) 3,4-Dihydroxy-L-phenylalanine <=> Dopamine. 3,4-Dihydroxy-L-phenylalanine <=> Dopamine + CO2 (R02080, EC 4.1.1.28). Catalysed by aromatic-L-amino-acid/L-tryptophan decarboxylase: K3756_14350.
(3) Dopamine <=> L-Noradrenaline. Reaction R02535.
(4) L-Noradrenaline <=> L-Adrenaline. Reaction R02533.

Galactose degradation, Leloir pathway, galactose => alpha-D-glucose-1P (module M00632, partly present):
(1) D-Galactose <=> alpha-D-Galactose (R10619, EC 5.1.3.3). Catalysed by aldose 1-epimerase: K3756_15420.
(2) alpha-D-Galactose <=> alpha-D-Galactose 1-phosphate. Reaction R01092.
(3) alpha-D-Galactose 1-phosphate + UDP-glucose <=> UDP-alpha-D-galactose + D-Glucose 1-phosphate. Reaction R00955.
(4) UDP-alpha-D-galactose <=> UDP-glucose. UDP-glucose <=> UDP-alpha-D-galactose (R00291, EC 5.1.3.2). Catalysed by UDP-glucose 4-epimerase: galE (K3756_18225).

Catechol ortho-cleavage, catechol => 3-oxoadipate (module M00568, partly present):
(1) Catechol <=> cis,cis-Muconate. Reaction R00817.
(2) cis,cis-Muconate <=> (S)-5-Oxo-2,5-dihydrofuran-2-acetate (R06989, EC 5.5.1.1). Catalysed by muconate cycloisomerase: K3756_04020.
(3) (S)-5-Oxo-2,5-dihydrofuran-2-acetate <=> 2-Oxo-2,3-dihydrofuran-5-acetate. Reaction R06990.
(4) 2-Oxo-2,3-dihydrofuran-5-acetate <=> 3-Oxoadipate. 2-Oxo-2,3-dihydrofuran-5-acetate + H2O <=> 3-Oxoadipate (R02991, EC 3.1.1.24). Catalysed by 3-oxoadipate enol-lactonase: pcaD (K3756_04415).

UDP-GalNAcA biosynthesis, UDP-GlcNAc => UDP-GalNAcA (module M01036, partly present):
(1) UDP-N-acetyl-alpha-D-glucosamine <=> UDP-N-acetyl-2-amino-2-deoxy-D-glucuronate. UDP-N-acetyl-alpha-D-glucosamine + 2 NAD+ + H2O <=> UDP-N-acetyl-2-amino-2-deoxy-D-glucuronate + 2 NADH + 2 H+ (R00421, EC 1.1.1.136). Catalysed by UDP-N-acetyl-D-glucosamine/UDP-N-acetyl-D-galactosamine dehydrogenase: K3756_14920.
(2) UDP-N-acetyl-2-amino-2-deoxy-D-glucuronate <=> UDP-N-acetyl-D-galactosaminuronic acid. Reaction R08706.
(3) From the substrate of step 1: UDP-N-acetyl-alpha-D-glucosamine <=> UDP-N-acetyl-D-galactosamine. Reaction R00418.
(4) UDP-N-acetyl-D-galactosamine <=> UDP-N-acetyl-D-galactosaminuronic acid. UDP-N-acetyl-D-galactosamine + 2 NAD+ + H2O <=> UDP-N-acetyl-D-galactosaminuronic acid + 2 NADH + 2 H+ (R06894, EC 1.1.1.-). Catalysed by UDP-N-acetyl-D-glucosamine/UDP-N-acetyl-D-galactosamine dehydrogenase: K3756_14920.

Further reactions:
* (25R)-3alpha,7alpha,12alpha-Trihydroxy-5beta-cholestan-26-oyl-CoA <=> (25S)-3alpha,7alpha,12alpha-Trihydroxy-5beta-cholestan-26-oyl-CoA (R08734, EC 5.1.99.4). Catalysed by alpha-methylacyl-CoA racemase: K3756_01555.
* (25R)-3alpha,7alpha-Dihydroxy-5beta-cholestanoyl-CoA <=> (25S)-3alpha,7alpha-Dihydroxy-5beta-cholestanoyl-CoA (R08739, EC 5.1.99.4). Catalysed by alpha-methylacyl-CoA racemase: K3756_01555.
* Delta7-Avenasterol <=> 5-Dehydroavenasterol. Delta7-Avenasterol + 2 Ferrocytochrome b5 + Oxygen + 2 H+ <=> 5-Dehydroavenasterol + 2 Ferricytochrome b5 + 2 H2O (R07486, EC 1.14.19.20). Catalysed by Delta7-sterol 5-desaturase: K3756_13660.
* Episterol <=> 5-Dehydroepisterol. Episterol + 2 Ferrocytochrome b5 + Oxygen + 2 H+ <=> 5-Dehydroepisterol + 2 Ferricytochrome b5 + 2 H2O (R07491, EC 1.14.19.20). Catalysed by Delta7-sterol 5-desaturase: K3756_13660.
* Lathosterol <=> 7-Dehydrocholesterol. Lathosterol + 2 Ferrocytochrome b5 + Oxygen + 2 H+ <=> 7-Dehydrocholesterol + 2 Ferricytochrome b5 + 2 H2O (R07215, EC 1.14.19.20). Catalysed by Delta7-sterol 5-desaturase: K3756_13660.
* Catechol <=> 2-Hydroxymuconate semialdehyde. Catechol + Oxygen <=> 2-Hydroxymuconate semialdehyde (R00816, EC 1.13.11.2). Catalysed by catechol 2,3-dioxygenase: K3756_15730.
* 4-Methylcatechol <=> 2-Hydroxy-5-methyl-cis,cis-muconic semialdehyde. 4-Methylcatechol + Oxygen <=> 2-Hydroxy-5-methyl-cis,cis-muconic semialdehyde (R05295, EC 1.13.11.2). Catalysed by catechol 2,3-dioxygenase: K3756_15730.
* 3-Oxo-OPC8-CoA <=> OPC6-CoA. OPC6-CoA + Acetyl-CoA <=> CoA + 3-Oxo-OPC8-CoA (R07891, EC 2.3.1.16). Catalysed by acetyl-CoA acyltransferase: K3756_14855.
* 3-Oxo-OPC6-CoA <=> OPC4-CoA. OPC4-CoA + Acetyl-CoA <=> CoA + 3-Oxo-OPC6-CoA (R07895, EC 2.3.1.16). Catalysed by acetyl-CoA acyltransferase: K3756_14855.
* 3-Oxo-OPC4-CoA <=> (+)-7-Isojasmonic acid CoA. (+)-7-Isojasmonic acid CoA + Acetyl-CoA <=> CoA + 3-Oxo-OPC4-CoA (R07899, EC 2.3.1.16). Catalysed by acetyl-CoA acyltransferase: K3756_14855.
* Pyruvate <=> Oxaloacetate. ATP + Pyruvate + HCO3- <=> ADP + Orthophosphate + Oxaloacetate (R00344, EC 6.4.1.1). Catalysed by pyruvate carboxylase: K3756_06400.
* 2-Oxoglutarate <=> L-Glutamate. L-Glutamate + NADP+ + H2O <=> 2-Oxoglutarate + Ammonia + NADPH + H+ (R00248, EC 1.4.1.13, 1.4.1.3, 1.4.1.4). Catalysed by glutamate dehydrogenase (NAD(P)+): K3756_06020; glutamate dehydrogenase (NADP+): gdhA (K3756_18560); glutamate synthase (NADPH) large chain: gltB (K3756_00655); glutamate synthase (NADPH) small chain: K3756_00645.
* D-Erythrose 4-phosphate + Glycerone phosphate <=> Sedoheptulose 1,7-bisphosphate. Sedoheptulose 1,7-bisphosphate <=> Glycerone phosphate + D-Erythrose 4-phosphate (R01829, EC 4.1.2.13). Catalysed by fructose-bisphosphate aldolase, class I: K3756_07990; fructose-bisphosphate aldolase, class II: K3756_14470.
* 5'-Methylthioadenosine <=> S-Methyl-5-thio-D-ribose 1-phosphate. 5'-Methylthioadenosine + Orthophosphate <=> Adenine + S-Methyl-5-thio-D-ribose 1-phosphate (R01402, EC 2.4.2.28). Catalysed by 5'-methylthioadenosine phosphorylase: K3756_05415; purine-nucleoside/S-methyl-5'-thioadenosine phosphorylase / adenosine deaminase: pgeF.
* Phosphoenolpyruvate <=> Pyruvate. ATP + Pyruvate <=> ADP + Phosphoenolpyruvate (R00200, EC 2.7.1.40). Catalysed by pyruvate kinase: pyk (K3756_01980).
* 2-Phosphoglycolate <=> Glycolate. 2-Phosphoglycolate + H2O <=> Glycolate + Orthophosphate (R01334, EC 3.1.3.18). Catalysed by phosphoglycolate phosphatase: K3756_03070, K3756_05860, K3756_06815, gph (K3756_14735).
* Glycolate + Oxygen <=> Glyoxylate + Hydrogen peroxide (R00475, EC 1.1.3.15). Catalysed by glycolate dehydrogenase FAD-linked subunit: K3756_01295; glycolate dehydrogenase FAD-binding subunit: K3756_01300; glycolate dehydrogenase iron-sulfur subunit: glcF (K3756_01310).
* Glyoxylate + L-Glutamate <=> 2-Oxoglutarate + Glycine. Glycine + 2-Oxoglutarate <=> Glyoxylate + L-Glutamate (R00372, EC 2.6.1.44). Catalysed by alanine-glyoxylate transaminase / serine-glyoxylate transaminase / serine-pyruvate transaminase: K3756_05675.
* Glyoxylate <=> Glycine. L-Alanine + Glyoxylate <=> Pyruvate + Glycine (R00369, EC 2.6.1.44). Catalysed by alanine-glyoxylate transaminase / serine-glyoxylate transaminase / serine-pyruvate transaminase: K3756_05675.
* Hydroxypyruvate <=> D-Glycerate. D-Glycerate + NADP+ <=> Hydroxypyruvate + NADPH + H+ (R01392, EC 1.1.1.79, 1.1.1.81). Catalysed by glyoxylate/hydroxypyruvate reductase: K3756_15620.
* 4-Amino-5-hydroxymethyl-2-methylpyrimidine diphosphate + 2-(2-Carboxy-4-methylthiazol-5-yl)ethyl phosphate <=> Thiamin monophosphate. 4-Amino-5-hydroxymethyl-2-methylpyrimidine diphosphate + 2-(2-Carboxy-4-methylthiazol-5-yl)ethyl phosphate <=> Thiamin monophosphate + Diphosphate + CO2 (R10712, EC 2.5.1.3). Catalysed by thiamine-phosphate pyrophosphorylase: K3756_08690.
* Demethylmenaquinol <=> Menaquinol. Demethylmenaquinol + S-Adenosyl-L-methionine <=> Menaquinol + S-Adenosyl-L-homocysteine (R09736, EC 2.1.1.163). Catalysed by demethylmenaquinone methyltransferase / 2-methoxy-6-polyprenyl-1,4-benzoquinol methylase: ubiE (K3756_17470).
* 4-Hydroxybenzoate + all-trans-Polyprenyl diphosphate <=> 4-Hydroxy-3-polyprenylbenzoate. all-trans-Polyprenyl diphosphate + 4-Hydroxybenzoate <=> 4-Hydroxy-3-polyprenylbenzoate + Diphosphate (R05000, EC 2.5.1.39). Catalysed by 4-hydroxybenzoate polyprenyltransferase: ubiA (K3756_03440).
* 2-Polyprenyl-6-hydroxyphenol <=> 2-Polyprenyl-6-methoxyphenol. 2-Polyprenyl-6-hydroxyphenol + S-Adenosyl-L-methionine <=> 2-Polyprenyl-6-methoxyphenol + S-Adenosyl-L-homocysteine (R08769, EC 2.1.1.222). Catalysed by 2-polyprenyl-6-hydroxyphenyl methylase / 3-demethylubiquinone-9 3-methyltransferase: ubiG (K3756_00425), ubiG (K3756_15260).
* 2-Methoxy-6-all-trans-polyprenyl-1,4-benzoquinol <=> 5-Methoxy-2-methyl-3-(all-trans-polyprenyl)benzene-1,4-diol. S-Adenosyl-L-methionine + 2-Methoxy-6-all-trans-polyprenyl-1,4-benzoquinol <=> S-Adenosyl-L-homocysteine + 5-Methoxy-2-methyl-3-(all-trans-polyprenyl)benzene-1,4-diol (R09737, EC 2.1.1.201). Catalysed by demethylmenaquinone methyltransferase / 2-methoxy-6-polyprenyl-1,4-benzoquinol methylase: ubiE.
* 3-Demethylubiquinol <=> Ubiquinol. S-Adenosyl-L-methionine + 3-Demethylubiquinol <=> S-Adenosyl-L-homocysteine + Ubiquinol (R12657, EC 2.1.1.64). Catalysed by 2-polyprenyl-6-hydroxyphenyl methylase / 3-demethylubiquinone-9 3-methyltransferase: ubiG.
* D-Xylulose <=> D-Xylulose 5-phosphate. ATP + D-Xylulose <=> ADP + D-Xylulose 5-phosphate (R01639, EC 2.7.1.17). Catalysed by xylulokinase: xylB (K3756_07825).
* trans-Cinnamate <=> cis-3-(3-Carboxyethenyl)-3,5-cyclohexadiene-1,2-diol. trans-Cinnamate + Oxygen + NADH + H+ <=> cis-3-(3-Carboxyethenyl)-3,5-cyclohexadiene-1,2-diol + NAD+ (R06783, EC 1.14.12.19). Catalysed by 3-phenylpropionate/trans-cinnamate dioxygenase ferredoxin reductase component: K3756_01645.
* trans-3-Hydroxycinnamate <=> trans-2,3-Dihydroxycinnamate. trans-3-Hydroxycinnamate + Oxygen + NADH + H+ <=> trans-2,3-Dihydroxycinnamate + H2O + NAD+ (R06787, EC 1.14.13.127). Catalysed by 3-(3-hydroxy-phenyl)propionate hydroxylase: K3756_03260.
* Coproporphyrin III <=> Fe-coproporphyrin III. Fe-coproporphyrin III + 2 H+ <=> Coproporphyrin III + Fe2+ (R11329, EC 4.99.1.9). Catalysed by protoporphyrin/coproporphyrin ferrochelatase: hemH.
* Glycine <=> Iminoglycine. Glycine + Oxygen <=> Iminoglycine + Hydrogen peroxide (R07463, EC 1.4.3.19). Catalysed by glycine oxidase: K3756_01770.
* (Z)-But-2-ene-1,2,3-tricarboxylate <=> (2S,3R)-3-Hydroxybutane-1,2,3-tricarboxylate. (2S,3R)-3-Hydroxybutane-1,2,3-tricarboxylate <=> (Z)-But-2-ene-1,2,3-tricarboxylate + H2O (R04425, EC 4.2.1.99). Catalysed by aconitate hydratase A / 2-methylisocitrate dehydratase: acnA.
* Oxaloacetate <=> L-Aspartate. L-Aspartate + 2-Oxoglutarate <=> Oxaloacetate + L-Glutamate (R00355, EC 2.6.1.1). Catalysed by aspartate aminotransferase: K3756_12340; aspartate aminotransferase: K3756_01590.
* Glycine <=> 5-Aminolevulinate. Succinyl-CoA + Glycine <=> 5-Aminolevulinate + CoA + CO2 (R00830, EC 2.3.1.37). Catalysed by 5-aminolevulinate synthase: hemA (K3756_04770), hemA (K3756_11805), hemA (K3756_17740).
* Sirohydrochlorin <=> Siroheme. Siroheme + 2 H+ <=> Fe2+ + Sirohydrochlorin (R02864, EC 4.99.1.4). Catalysed by uroporphyrin-III C-methyltransferase / precorrin-2 dehydrogenase / sirohydrochlorin ferrochelatase: cysG.
* N-Acetyl-L-citrulline <=> L-Citrulline. N-Acetyl-L-citrulline + H2O <=> Acetate + L-Citrulline (R09107, EC 3.5.1.16). Catalysed by acetylornithine deacetylase: argE.
* Indoleglycerol phosphate <=> Indole. Indoleglycerol phosphate <=> Indole + D-Glyceraldehyde 3-phosphate (R02340, EC 4.2.1.20). Catalysed by tryptophan synthase alpha chain: trpA; tryptophan synthase beta chain: trpB.
* Nitrite <=> Nitric oxide. Nitric oxide + H2O + Ferricytochrome c <=> Nitrite + Ferrocytochrome c + H+ (R00783, EC 1.7.2.1). Catalysed by nitrite reductase (NO-forming): nirK (K3756_15800).
* Nitrite <=> Nitric oxide. Nitric oxide + H2O + Oxidized azurin <=> Nitrite + Reduced azurin + H+ (R00785, EC 1.7.2.1). Catalysed by nitrite reductase (NO-forming): nirK.
* Acetyl phosphate <=> Acetyl-CoA. Acetyl-CoA + Orthophosphate <=> CoA + Acetyl phosphate (R00230, EC 2.3.1.8). Catalysed by phosphate acetyltransferase: pta (K3756_01815).
* Acetate <=> Acetyl-CoA. ATP + Acetate + CoA <=> AMP + Diphosphate + Acetyl-CoA (R00235, EC 6.2.1.1). Catalysed by acetyl-CoA synthetase: K3756_06840, acs (K3756_11705).
* 5,10-Methylenetetrahydrofolate <=> 5-Methyltetrahydrofolate. 5-Methyltetrahydrofolate + NAD+ <=> 5,10-Methylenetetrahydrofolate + NADH + H+ (R07168, EC 1.5.1.54). Catalysed by methylenetetrahydrofolate reductase (NADH): metF (K3756_05730), K3756_08485.
* O-Phospho-L-serine <=> N-[(2S)-2-Amino-2-carboxyethyl]-L-glutamate. O-Phospho-L-serine + L-Glutamate <=> N-[(2S)-2-Amino-2-carboxyethyl]-L-glutamate + Orthophosphate (R11705, EC 2.5.1.140). Catalysed by N-(2-amino-2-carboxyethyl)-L-glutamate synthase: sbnA (K3756_11040).
* Thiamine <=> Thiamin diphosphate. ATP + Thiamine <=> AMP + Thiamin diphosphate (R00619, EC 2.7.6.2). Catalysed by thiamine pyrophosphokinase: K3756_12040.
* L-Tryptophan <=> Tryptamine. L-Tryptophan <=> Tryptamine + CO2 (R00685, EC 4.1.1.105, 4.1.1.28). Catalysed by aromatic-L-amino-acid/L-tryptophan decarboxylase: K3756_14350.
* 2-trans,6-trans-Farnesal <=> Farnesoic acid. 2-trans,6-trans-Farnesal + NAD+ + H2O <=> Farnesoic acid + NADH + H+ (R08146, EC 1.2.1.3). Catalysed by aldehyde dehydrogenase (NAD+): K3756_10385, K3756_16215, K3756_16340.
* (S)-Malate <=> Glyoxylate. (S)-Malate + CoA <=> Acetyl-CoA + H2O + Glyoxylate (R00472, EC 2.3.3.9). Catalysed by malate synthase: K3756_06685.
* 5-Hydroxyisourate <=> 5-Hydroxy-2-oxo-4-ureido-2,5-dihydro-1H-imidazole-5-carboxylate. 5-Hydroxyisourate + H2O <=> 5-Hydroxy-2-oxo-4-ureido-2,5-dihydro-1H-imidazole-5-carboxylate (R06601, EC 3.5.2.17). Catalysed by 5-hydroxyisourate hydrolase: uraH (K3756_16190).
* (S)-Allantoin <=> Allantoate. (S)-Allantoin + H2O <=> Allantoate (R02425, EC 3.5.2.5). Catalysed by allantoinase: puuE (K3756_16175).
* Maleic acid <=> Fumarate (R01087, EC 5.2.1.1). Catalysed by maleate isomerase: K3756_12870.
* Starch <=> Maltodextrin. Starch + n H2O <=> (n+1) Maltodextrin (R11261, EC 3.2.1.68). Catalysed by isoamylase: glgX (K3756_08155).
* L-Threonine <=> 2-Oxobutanoate. L-Threonine <=> 2-Oxobutanoate + Ammonia (R00996, EC 4.3.1.19). Catalysed by threonine dehydratase: ilvA, K3756_04425, K3756_16140.
* L-Tyrosine <=> Tyramine. L-Tyrosine <=> Tyramine + CO2 (R00736, EC 4.1.1.28). Catalysed by aromatic-L-amino-acid/L-tryptophan decarboxylase: K3756_14350.
* Ammonia <=> L-Glutamine. ATP + L-Glutamate + Ammonia <=> ADP + Orthophosphate + L-Glutamine (R00253, EC 6.3.1.2). Catalysed by glutamine synthetase: K3756_10480, glnA (K3756_11335), K3756_12135, K3756_12145, K3756_15895.
* (2R)-3-Sulfolactate <=> 3-Sulfopyruvate. (2R)-3-Sulfolactate + NAD+ <=> 3-Sulfopyruvate + NADH + H+ (R07136, EC 1.1.1.37). Catalysed by malate dehydrogenase: mdh.
* 3-Sulfopyruvate <=> Sulfoacetaldehyde. 3-Sulfopyruvate <=> Sulfoacetaldehyde + CO2 (R05774, EC 4.1.1.79). Catalysed by sulfopyruvate decarboxylase subunit alpha: K3756_18785; sulfopyruvate decarboxylase subunit beta: comE (K3756_18780).
* L-Arginine <=> L-Ornithine + Urea. L-Arginine + H2O <=> L-Ornithine + Urea (R00551, EC 3.5.3.1). Catalysed by arginase: rocF (K3756_09275).
* N(gamma)-Acetyldiaminobutyrate <=> Ectoine. N(gamma)-Acetyldiaminobutyrate <=> H2O + Ectoine (R06979, EC 4.2.1.108). Catalysed by L-ectoine synthase: K3756_13990.
* 3-Oxopropanoate <=> Acetyl-CoA. 3-Oxopropanoate + CoA + NAD+ <=> Acetyl-CoA + CO2 + NADH + H+ (R00705, EC 1.2.1.18, 1.2.1.27). Catalysed by malonate-semialdehyde dehydrogenase (acetylating) / methylmalonate-semialdehyde dehydrogenase: K3756_09770.
* 3-Oxopropanoate <=> Acetyl-CoA. 3-Oxopropanoate + CoA + NADP+ <=> Acetyl-CoA + CO2 + NADPH + H+ (R00706, EC 1.2.1.18). Catalysed by malonate-semialdehyde dehydrogenase (acetylating) / methylmalonate-semialdehyde dehydrogenase: K3756_09770.
* O-Phospho-L-homoserine <=> L-Threonine. O-Phospho-L-homoserine + H2O <=> L-Threonine + Orthophosphate (R01466, EC 4.2.3.1). Catalysed by threonine synthase: thrC (K3756_05380).
* Reduced FMN <=> FMN. Reduced FMN + NAD+ <=> FMN + NADH + H+ (R05705, EC 1.5.1.39). Catalysed by FMN reductase [NAD(P)H]: K3756_13025.
* Trimethylamine <=> 2-(Methylthio)ethanesulfonate. Trimethylamine + Coenzyme M <=> 2-(Methylthio)ethanesulfonate + Dimethylamine (R09124, EC 2.1.1.250). Catalysed by trimethylamine---corrinoid protein Co-methyltransferase: K3756_01880, K3756_05865, K3756_07425, K3756_08915.
* Acetoacetate <=> (R)-3-Hydroxybutanoate. (R)-3-Hydroxybutanoate + NAD+ <=> Acetoacetate + NADH + H+ (R01361, EC 1.1.1.30). Catalysed by 3-hydroxybutyrate dehydrogenase: K3756_08725.
* (Z)-3-Ureidoacrylate peracid <=> (Z)-3-Peroxyaminoacrylate. (Z)-3-Ureidoacrylate peracid + H2O <=> (Z)-3-Peroxyaminoacrylate + Carbamate (R09947, EC 3.5.1.110). Catalysed by ureidoacrylate peracid hydrolase: K3756_15880.
* 3-Aminopropanal <=> beta-Alanine. 3-Aminopropanal + NAD+ + H2O <=> beta-Alanine + NADH + H+ (R00904, EC 1.2.1.3). Catalysed by aldehyde dehydrogenase (NAD+): K3756_10385, K3756_16215, K3756_16340.
* L-Histidine <=> Hercynine. L-Histidine + 3 S-Adenosyl-L-methionine + H+ <=> Hercynine + 3 S-Adenosyl-L-homocysteine (R01169, EC 2.1.1.44). Catalysed by L-histidine Nalpha-methyltransferase: egtD (K3756_14330).
* GDP-mannose <=> GDP-4-dehydro-6-deoxy-D-mannose. GDP-mannose <=> GDP-4-dehydro-6-deoxy-D-mannose + H2O (R00888, EC 4.2.1.47). Catalysed by GDPmannose 4,6-dehydratase: gmd (K3756_18355).
* S,S-Dimethyl-beta-propiothetin <=> Dimethyl sulfide + Acrylic acid (R02574, EC 4.4.1.3). Catalysed by dimethylpropiothetin dethiomethylase: K3756_12370.
* gamma-Carotene <=> 1'-Hydroxy-gamma-carotene. gamma-Carotene + H2O <=> 1'-Hydroxy-gamma-carotene (R07516, EC 4.2.1.131). Catalysed by carotenoid 1,2-hydratase: K3756_17675.
* 1'-Hydroxy-1',2'-dihydro-beta,psi-caroten-4'-one <=> Thiothece-474. 1'-Hydroxy-1',2'-dihydro-beta,psi-caroten-4'-one + S-Adenosyl-L-methionine <=> Thiothece-474 + S-Adenosyl-L-homocysteine (R12753, EC 2.1.1.210). Catalysed by demethylspheroidene O-methyltransferase: K3756_17660.
* 1D-myo-Inositol 3-phosphate <=> myo-Inositol. 1D-myo-Inositol 3-phosphate + H2O <=> myo-Inositol + Orthophosphate (R01187, EC 3.1.3.25). Catalysed by myo-inositol-1(or 4)-monophosphatase: K3756_05745, K3756_16565.
* Glycerone <=> Glycerone phosphate. ATP + Glycerone <=> ADP + Glycerone phosphate (R01011, EC 2.7.1.29). Catalysed by glycerone kinase: K3756_04875.
* Agmatine <=> Putrescine. Agmatine + H2O <=> Putrescine + Urea (R01157, EC 3.5.3.11). Catalysed by agmatinase: speB (K3756_07690), speB (K3756_08625).
* N4-Acetylaminobutanal <=> 4-Acetamidobutanoate. N4-Acetylaminobutanal + NAD+ + H2O <=> 4-Acetamidobutanoate + NADH + H+ (R05050, EC 1.2.1.3). Catalysed by aldehyde dehydrogenase (NAD+): K3756_10385, K3756_16215, K3756_16340.
* 5-Hydroxy-L-tryptophan <=> Serotonin. 5-Hydroxy-L-tryptophan <=> Serotonin + CO2 (R02701, EC 4.1.1.28). Catalysed by aromatic-L-amino-acid/L-tryptophan decarboxylase: K3756_14350.
* L-Arginine <=> Guanidinoacetate. L-Arginine + Glycine <=> L-Ornithine + Guanidinoacetate (R00565, EC 2.1.4.1). Catalysed by glycine amidinotransferase: K3756_16310.
* Sulfate <=> Adenylyl sulfate. ATP + Sulfate <=> Diphosphate + Adenylyl sulfate (R00529, EC 2.7.7.4). Catalysed by sulfate adenylyltransferase: K3756_03910.
* 3'-Phosphoadenylyl sulfate <=> Sulfite. Thioredoxin + 3'-Phosphoadenylyl sulfate <=> Thioredoxin disulfide + Sulfite + Adenosine 3',5'-bisphosphate (R02021, EC 1.8.4.8). Catalysed by phosphoadenosine phosphosulfate reductase: K3756_09645.
* Sulfite <=> Hydrogen sulfide. Hydrogen sulfide + 3 NADP+ + 3 H2O <=> Sulfite + 3 NADPH + 3 H+ (R00858, EC 1.8.1.2). Catalysed by sulfite reductase (NADPH) hemoprotein beta-component: K3756_09640.
* 1-Acyl-sn-glycerol 3-phosphate <=> Phosphatidate. Phosphatidate + CoA <=> 1-Acyl-sn-glycerol 3-phosphate + Acyl-CoA (R02241, EC 2.3.1.51). Catalysed by 1-acyl-sn-glycerol-3-phosphate acyltransferase: K3756_13570.
* 2,5-Dioxopentanoate <=> 2-Oxoglutarate. 2,5-Dioxopentanoate + NADP+ + H2O <=> 2-Oxoglutarate + NADPH + H+ (R00264, EC 1.2.1.3). Catalysed by aldehyde dehydrogenase (NAD+): K3756_10385, K3756_16215, K3756_16340.
* (S)-1-Pyrroline-5-carboxylate <=> L-Proline. L-Proline + NAD+ <=> (S)-1-Pyrroline-5-carboxylate + NADH + H+ (R01248, EC 1.5.1.2). Catalysed by pyrroline-5-carboxylate reductase: proC.
* 4-Amino-5-hydroxymethyl-2-methylpyrimidine diphosphate + 4-Methyl-5-(2-phosphooxyethyl)thiazole <=> Thiamin monophosphate. 4-Amino-5-hydroxymethyl-2-methylpyrimidine diphosphate + 4-Methyl-5-(2-phosphooxyethyl)thiazole <=> Diphosphate + Thiamin monophosphate (R03223, EC 2.5.1.3). Catalysed by thiamine-phosphate pyrophosphorylase: K3756_08690.
* Prephenate <=> 3-(4-Hydroxyphenyl)pyruvate. Prephenate + NAD+ <=> 3-(4-Hydroxyphenyl)pyruvate + CO2 + NADH + H+ (R01728, EC 1.3.1.12). Catalysed by cyclohexadieny/prephenate dehydrogenase: K3756_03705.
* L-Arogenate <=> L-Tyrosine. L-Arogenate + NAD+ <=> L-Tyrosine + CO2 + NADH + H+ (R00732, EC 1.3.1.43). Catalysed by cyclohexadieny/prephenate dehydrogenase: K3756_03705.
* Phosphatidate <=> CDP-diacylglycerol. CTP + Phosphatidate <=> Diphosphate + CDP-diacylglycerol (R01799, EC 2.7.7.41). Catalysed by phosphatidate cytidylyltransferase: K3756_09095.
* L-Arogenate <=> L-Phenylalanine. L-Arogenate <=> L-Phenylalanine + H2O + CO2 (R00691, EC 4.2.1.51). Catalysed by prephenate dehydratase: K3756_02185.
* D-Glucose 1-phosphate <=> D-Glucose 6-phosphate (R08639, EC 5.4.2.2). Catalysed by phosphoglucomutase: K3756_08160; phosphomannomutase / phosphoglucomutase: K3756_18235.
* D-Arginine <=> 5-Guanidino-2-oxopentanoate. D-Arginine + Acceptor + H2O <=> 5-Guanidino-2-oxopentanoate + Ammonia + Reduced acceptor (R11018, EC 1.4.99.6). Catalysed by D-arginine dehydrogenase: K3756_14005.
* Hexadecanoic acid <=> Palmitoyl-CoA. ATP + Hexadecanoic acid + CoA <=> AMP + Palmitoyl-CoA + Diphosphate (R01280, EC 6.2.1.3). Catalysed by long-chain-fatty-acid---CoA ligase: K3756_13830, K3756_14830, K3756_16070.
* Ubiquinone + NADH + H+ => Ubiquinol + NAD+. Ubiquinone + NADH + H+ + 4 H+ <=> Ubiquinol + NAD+ + 4 H+ (R11945, EC 7.1.1.2). Catalysed by NADH-quinone oxidoreductase subunit A: K3756_06880; NADH-quinone oxidoreductase subunit B: K3756_06885; NADH-quinone oxidoreductase subunit C: K3756_06895; NADH-quinone oxidoreductase subunit D: K3756_06900; NADH-quinone oxidoreductase subunit E: K3756_06905; NADH-quinone oxidoreductase subunit F: nuoF (K3756_06920); NADH-quinone oxidoreductase subunit G: nuoG (K3756_06945); NADH-quinone oxidoreductase subunit H: nuoH (K3756_06955); NADH-quinone oxidoreductase subunit I: nuoI (K3756_06960); NADH-quinone oxidoreductase subunit J: K3756_06970; NADH-quinone oxidoreductase subunit K: nuoK (K3756_06980); NADH-quinone oxidoreductase subunit L: nuoL (K3756_06985); NADH-quinone oxidoreductase subunit M: K3756_06990; NADH-quinone oxidoreductase subunit N: nuoN (K3756_06995).
* D-Ribose 5-phosphate <=> 5-Phospho-alpha-D-ribose 1-diphosphate. ATP + D-Ribose 5-phosphate <=> AMP + 5-Phospho-alpha-D-ribose 1-diphosphate (R01049, EC 2.7.6.1). Catalysed by ribose-phosphate pyrophosphokinase: K3756_03785.
* Thiosulfate <=> Sulfate. Thiosulfate + 5 H2O + 8 Ferricytochrome c <=> 2 Sulfate + 8 Ferrocytochrome c + 10 H+ (R10151). Catalysed by L-cysteine S-thiosulfotransferase: soxA (K3756_04735); L-cysteine S-thiosulfotransferase: soxX (K3756_04720); S-sulfosulfanyl-L-cysteine sulfohydrolase: soxB (K3756_04740); sulfane dehydrogenase subunit SoxC: soxC (K3756_04745); sulfur-oxidizing protein SoxY: soxY (K3756_04725); sulfur-oxidizing protein SoxZ: soxZ (K3756_04730); S-disulfanyl-L-cysteine oxidoreductase SoxD: K3756_04750.
* Hydrogen sulfide <=> Sulfur. Hydrogen sulfide + 2 Ferricytochrome c <=> Sulfur + 2 Ferrocytochrome c + 2 H+ (R09499, EC 1.8.2.3). Catalysed by sulfide dehydrogenase [flavocytochrome c] flavoprotein chain: K3756_04760.
* 2-Oxoadipate <=> Glutaryl-CoA. 2-Oxoadipate + CoA + NAD+ <=> Glutaryl-CoA + CO2 + NADH + H+ (R01933, EC 1.2.1.-). Catalysed by dihydrolipoyl dehydrogenase: lpdA; 2-oxoglutarate dehydrogenase E2 component (dihydrolipoamide succinyltransferase): odhB.
* Malonyl-[acyl-carrier protein] + Hexadecanoyl-[acp] <=> 3-Oxostearoyl-[acp]. Hexadecanoyl-[acp] + Malonyl-[acyl-carrier protein] <=> 3-Oxostearoyl-[acp] + Acyl-carrier protein + CO2 (R07762, EC 2.3.1.179, 2.3.1.41). Catalysed by 3-oxoacyl-[acyl-carrier-protein] synthase I: fabB; 3-oxoacyl-[acyl-carrier-protein] synthase II: fabF.
* 3-Oxostearoyl-[acp] <=> (3R)-3-Hydroxyoctadecanoyl-[acyl-carrier protein]. 3-Oxostearoyl-[acp] + NADPH + H+ <=> (3R)-3-Hydroxyoctadecanoyl-[acyl-carrier protein] + NADP+ (R07763, EC 1.1.1.100). Catalysed by 3-oxoacyl-[acyl-carrier protein] reductase: K3756_07035, fabG, K3756_14765.
* (3R)-3-Hydroxyoctadecanoyl-[acyl-carrier protein] <=> (2E)-Octadecenoyl-[acp]. (3R)-3-Hydroxyoctadecanoyl-[acyl-carrier protein] <=> (2E)-Octadecenoyl-[acp] + H2O (R07764, EC 2.3.1.-, 4.2.1.-). Catalysed by 3-hydroxyacyl-[acyl-carrier-protein] dehydratase: fabZ.
* (2E)-Octadecenoyl-[acp] <=> Octadecanoyl-[acyl-carrier protein]. (2E)-Octadecenoyl-[acp] + NADH + H+ <=> Octadecanoyl-[acyl-carrier protein] + NAD+ (R07765, EC 1.3.1.9). Catalysed by enoyl-[acyl-carrier protein] reductase I: K3756_04465, fabI.
